Path2Models BMID000000142153: Tryptophan metabolism
Organism: Felis catus
39 reactions and 39 genes.
The model assigns no subsystems; reactions are grouped by the KEGG pathway of their KEGG reaction, so a group may be only a fragment of its pathway. Arrows are two-way because the pipeline did not curate directions.

1. (S)-3-Hydroxybutanoyl-CoA hydro-lyase (MNXR1863_i), EC 4.2.1.-, 4.2.1.116, 4.2.1.17, 4.2.1.55
   H2O + crotonoyl-CoA(4-) ⇌ (S)-3-hydroxybutanoyl-CoA(4-)  (intracellular)
   Genes: EHHADH or HADHA or ECHS1
   KEGG R03026

2. (S)-3-Hydroxybutanoyl-CoA:NAD+ oxidoreductase (MNXR2899_i), EC 1.1.1.157, 1.1.1.211, 1.1.1.35
   H(+) + NADH(2-) + acetoacetyl-CoA(4-) ⇌ (S)-3-hydroxybutanoyl-CoA(4-) + NAD(+)  (intracellular)
   Genes: EHHADH or HADH
   KEGG R01975

3. 2-oxoadipate dehydrogenase complex (MNXR103_i), EC 1.2.1.52, 1.2.4.2, 1.8.1.4, 2.3.1.61
   CoA + 2-oxoadipate(2-) + NAD(+) ⇌ NADH(2-) + CO(2) + glutaryl-CoA(5-)  (intracellular)
   Genes: OGDHL or OGDH
   KEGG R01933

4. Glutaryl-CoA:(acceptor) 2,3-oxidoreductase (decarboxylating) (MNXR58248_i), EC 1.3.8.6, 1.3.99.7
   CO(2) + crotonoyl-CoA(4-) + a reduced electron-transfer flavoprotein ⇌ Electron-transferring flavoprotein + glutaryl-CoA(5-)  (intracellular)
   Genes: GCDH
   KEGG R02488

5. 5-Hydroxykynurenamine decarboxy-lyase (MNXR279_i), EC 4.1.1.28
   H(+) + 5-hydroxy-L-kynurenine ⇌ CO(2) + 5-hydroxykynurenamine  (intracellular)
   Genes: DDC
   KEGG R04909

6. 5-Hydroxykynurenamine:oxygen oxidoreductase(deaminating)(flavin-containing) (MNXR280_i), EC 1.4.3.4
   H2O + 5-hydroxykynurenamine + dioxygen ⇌ NH4(+) + H2O + hydrogen peroxide + quinoline-4,6-diol  (intracellular)
   Genes: MAOA or MAOB
   KEGG R04908

7. L-Tryptophan:oxygen oxidoreductase (deaminating) (MNXR6120_i), EC 1.4.3.2
   H2O + dioxygen + L-tryptophan zwitterion ⇌ NH4(+) + hydrogen peroxide + 3-(indol-3-yl)pyruvate  (intracellular)
   Genes: 101100400 or IL4I1
   KEGG R00677

8. L-Tryptophan:2-oxoglutarate aminotransferase (MNXR32513_i), EC 2.6.1.27
   2-oxoglutarate + L-tryptophan zwitterion ⇌ 3-(indol-3-yl)pyruvate + L-glutamate  (intracellular)
   Genes: 101100400 or IL4I1
   KEGG R00684

9. 3-Hydroxy-L-kynurenine:2-oxoglutarate aminotransferase (MNXR30479_i), EC 2.6.1.7
   2-oxoglutarate + 3-hydroxy-L-kynurenine zwitterion ⇌ 4-(2-amino-3-hydroxyphenyl)-2,4-dioxobutanoate + L-glutamate  (intracellular)
   Genes: KYAT3 or KYAT1 or AADAT
   KEGG R04171

10. L-Kynurenine:2-oxoglutarate aminotransferase (MNXR31773_i), EC 2.6.1.7
   2-oxoglutarate + L-kynurenine zwitterion ⇌ 4-(2-aminophenyl)-2,4-dioxobutanoate + L-glutamate  (intracellular)
   Genes: KYAT3 or KYAT1 or AADAT
   KEGG R01956

11. RXN-10139.c (MNXR20867_i), EC 2.6.1.-, 2.6.1.99
   pyruvate + L-tryptophan zwitterion ⇌ 3-(indol-3-yl)pyruvate + L-alanine zwitterion  (intracellular)
   Genes: 101100400 or IL4I1
   KEGG R10180

12. Formylkynurenine hydrolase (MNXR3226_i), EC 3.7.1.3
   H(+) + N-formylanthranilate + L-alanine zwitterion ⇌ N-formyl-L-kynurenine zwitterion + H2O  (intracellular)
   Genes: KYNU
   KEGG R03936

13. L-tryptophan:oxygen 2,3-oxidoreductase (decyclizing) (MNXR5138_i), EC 1.13.11.11, 1.13.11.52
   dioxygen + L-tryptophan zwitterion ⇌ N-formyl-L-kynurenine zwitterion  (intracellular)
   Genes: IDO2 or IDO1 or TDO2
   KEGG R00678

14. N-Formyl-L-kynurenine amidohydrolase (MNXR2258_i), EC 3.5.1.9
   H(+) + L-kynurenine zwitterion + formate ⇌ N-formyl-L-kynurenine zwitterion + H2O  (intracellular)
   Genes: AFMID
   KEGG R01959

15. L-Kynurenine hydrolase (MNXR3184_i), EC 3.7.1.3
   H2O + L-kynurenine zwitterion ⇌ H(+) + anthranilate + L-alanine zwitterion  (intracellular)
   Genes: KYNU
   KEGG R00987

16. 3-Hydroxy-L-kynurenine hydrolase (MNXR2978_i), EC 3.7.1.3
   H2O + 3-hydroxy-L-kynurenine zwitterion ⇌ H(+) + L-alanine zwitterion + 3-hydroxyanthranilate  (intracellular)
   Genes: KYNU
   KEGG R02668

17. R02670 (MNXR46091_i), EC 1.11.1.21, 1.11.1.6
   2 H(+) + 2 hydrogen peroxide + 2 superoxide + Cinnavalininate ⇌ 2 3-hydroxyanthranilate + 4 dioxygen  (intracellular)
   Genes: CAT
   KEGG R02670

18. 3-Hydroxyanthranilate:oxygen 3,4-oxidoreductase (decyclizing) (MNXR153_i), EC 1.13.11.6
   H(+) + cis,cis-2-amino-3-(3-oxoprop-1-enyl)but-2-enedioate ⇌ 3-hydroxyanthranilate + dioxygen  (intracellular)
   Genes: HAAO
   KEGG R02665

19. melatonin:oxygen 2,3-dioxygenase (indole-decyclizing) (MNXR3477_i), EC 1.13.11.42, 1.13.11.52
   melatonin + dioxygen ⇌ N1-acetyl-N2-formyl-5-methoxykynuramine  (intracellular)
   Genes: IDO2 or IDO1
   KEGG R03628

20. substrate,reduced-flaboprotein:oxygen oxidoreductase (RH-hydroxylating or -epoxidizing) (MNXR21194_i), EC 1.14.14.1
   H2O + an oxidized flavoprotein + 6-hydroxymelatonin ⇌ melatonin + a reduced flavoprotein + dioxygen  (intracellular)
   Genes: CYP1A2 or CYP1A1
   KEGG R03629

21. S-Adenosyl-L-homocysteine:N-acetylserotonin O-methyltransferase (MNXR456_i), EC 2.1.1.4
   H(+) + melatonin + S-adenosyl-L-homocysteine ⇌ S-adenosyl-L-methionine + N-acetylserotonin  (intracellular)
   Genes: ASMT
   KEGG R03130

22. Acetyl-CoA:aralkylamine N-acetyltransferase (MNXR4905_i), EC 2.3.1.5, 2.3.1.87
   H(+) + CoA + N-acetylserotonin ⇌ acetyl-CoA(4-) + serotonin  (intracellular)
   Genes: AANAT
   KEGG R02911

23. Acetyl-CoA:acetyl-CoA C-acetyltransferase (MNXR341_i), EC 2.3.1.16, 2.3.1.9
   CoA + acetoacetyl-CoA(4-) ⇌ 2 acetyl-CoA(4-)  (intracellular)
   Genes: ACAT1 or ACAT2
   KEGG R00238

24. 5-hydroxytryptamine:oxygen 2,3-dioxygenase (indole-decyclizing) (MNXR32429_i), EC 1.13.11.42, 1.13.11.52
   Formyl-5-hydroxykynurenamine ⇌ serotonin + dioxygen  (intracellular)
   Genes: IDO2 or IDO1
   KEGG R02909

25. 5-hydroxy-L-tryptophan:oxygen 2,3-dioxygenase (indole-decyclizing) (MNXR277_i), EC 1.13.11.42, 1.13.11.52
   dioxygen + 5-hydroxy-L-tryptophan zwitterion ⇌ 5-hydroxy-N-formylkynurenine  (intracellular)
   Genes: IDO2 or IDO1
   KEGG R02702

26. Aryl-formylamine amidohydrolase (MNXR9863_i), EC 3.5.1.9
   H2O + 5-hydroxy-N-formylkynurenine ⇌ H(+) + 5-hydroxy-L-kynurenine + formate  (intracellular)
   Genes: AFMID
   KEGG R04911

27. N-Formylanthranilate amidohydrolase (MNXR9861_i), EC 3.5.1.9
   H2O + N-formylanthranilate ⇌ H(+) + anthranilate + formate  (intracellular)
   Genes: AFMID
   KEGG R00988

28. L-Kynurenine,NADPH:oxygen oxidoreductase (3-hydroxylating) (MNXR3185_i), EC 1.14.13.9
   H2O + NADP(+) + 3-hydroxy-L-kynurenine zwitterion ⇌ H(+) + L-kynurenine zwitterion + dioxygen + NADPH  (intracellular)
   Genes: KMO
   KEGG R01960

29. L-Tryptophan,tetrahydrobiopterin:oxygen oxidoreductase (5-hydroxylating) (MNXR6063_i), EC 1.14.16.4
   5,6,7,8-tetrahydrobiopterin + dioxygen + L-tryptophan zwitterion ⇌ H2O + D-erythro-7,8-dihydrobiopterin + 5-hydroxy-L-tryptophan zwitterion  (intracellular)
   Genes: TPH2 or TPH1
   KEGG R01814

30. 5-Hydroxy-L-tryptophan decarboxy-lyase (MNXR272_i), EC 4.1.1.28
   H(+) + 5-hydroxy-L-tryptophan zwitterion ⇌ CO(2) + serotonin  (intracellular)
   Genes: DDC
   KEGG R02701

31. 2-Amino-3-carboxymuconate semialdehyde carboxy-lyase (MNXR55825_i), EC 4.1.1.45
   2 H(+) + cis,cis-2-amino-3-(3-oxoprop-1-enyl)but-2-enedioate ⇌ CO(2) + 2-aminomuconic 6-semialdehyde  (intracellular)
   Genes: ACMSD
   KEGG R04323

32. L-Tryptophan decarboxy-lyase (MNXR3344_i), EC 4.1.1.28
   H(+) + L-tryptophan zwitterion ⇌ CO(2) + tryptaminium  (intracellular)
   Genes: DDC
   KEGG R00685

33. Tryptamine:oxygen oxidoreductase(deaminating) (MNXR5148_i), EC 1.4.3.21, 1.4.3.22, 1.4.3.4
   H(+) + H2O + dioxygen + tryptaminium ⇌ H(+) + NH4(+) + hydrogen peroxide + indole-3-acetaldehyde  (intracellular)
   Genes: MAOA or MAOB or AOC1
   KEGG R02173

34. Indole-3-acetaldehyde:NAD+ oxidoreductase (MNXR654_i), EC 1.2.1.3
   H2O + indole-3-acetaldehyde + NAD(+) ⇌ 2 H(+) + NADH(2-) + indole-3-acetate  (intracellular)
   Genes: ALDH9A1 or ALDH1B1 or ALDH2 or ALDH7A1 or ALDH3A2
   KEGG R02678

35. 5-Hydroxyindoleacetaldehyde:NAD+ oxidoreductase (MNXR275_i), EC 1.2.1.3
   2 H(+) + NADH(2-) + (5-hydroxyindol-3-yl)acetate ⇌ (5-hydroxyindol-3-yl)acetaldehyde + H2O + NAD(+)  (intracellular)
   Genes: ALDH9A1 or ALDH1B1 or ALDH2 or ALDH7A1 or ALDH3A2 or AOX2
   KEGG R04903

36. 5-Hydroxytryptamine:oxygen oxidoreductase(deaminating)(flavin-containing) (MNXR276_i), EC 1.4.3.21, 1.4.3.22, 1.4.3.4
   H(+) + H2O + serotonin + dioxygen ⇌ H(+) + (5-hydroxyindol-3-yl)acetaldehyde + NH4(+) + hydrogen peroxide  (intracellular)
   Genes: MAOA or MAOB
   KEGG R02908

37. 5-hydroxyindoleacetaldehyde:oxygen oxidoreductase (MNXR274_i), EC 1.2.3.1
   H(+) + (5-hydroxyindol-3-yl)acetate + hydrogen peroxide ⇌ (5-hydroxyindol-3-yl)acetaldehyde + H2O + dioxygen  (intracellular)
   Genes: AOX2 or ALDH9A1 or ALDH1B1 or ALDH2 or ALDH7A1 or ALDH3A2
   KEGG R04904

38. 3-Hydroxykynurenamine:oxygen oxidoreductase(deaminating)(flavin-containing) (MNXR54910_i), EC 1.4.3.4
   dioxygen + 3-Hydroxykynurenamine ⇌ NH4(+) + hydrogen peroxide + quinoline-4,8-diol  (intracellular)
   Genes: MAOA or MAOB
   KEGG R04907

39. S-Adenosyl-L-methionine:N-acetylserotonin O-methyltransferase (MNXR54974_i), EC 2.1.1.4
   H(+) + S-adenosyl-L-homocysteine + 5-Methoxyindoleacetate ⇌ S-adenosyl-L-methionine + (5-hydroxyindol-3-yl)acetate  (intracellular)
   Genes: ASMT
   KEGG R04905